Pathway: Styrene degradation - Sphingopyxis sp. 113P3
KEGG pathway sphp00643
Organism: Sphingopyxis sp. 113P3 (Prokaryotes > Bacteria > Alphaproteobacteria > Sphingopyxis)
Genes are placed on KEGG's reference pathway by orthology. The organism may not use every step.
Class: Metabolism > Xenobiotics biodegradation and metabolism

[Reactions]
  4-Maleylacetoacetate <=> 4-Fumarylacetoacetate (R03181, EC 5.2.1.2). Catalysed by maleylacetoacetate isomerase: LH20_10320.
  4-Fumarylacetoacetate => Fumarate + Acetoacetate. Acetoacetate + Fumarate <=> 4-Fumarylacetoacetate + H2O (R01364, EC 3.7.1.2). Catalysed by fumarylacetoacetate (FAA) hydrolase: LH20_10025.
  Acrylamide => Acrylic acid. Acrylic acid + Ammonia <=> Acrylamide + H2O (R05551, EC 3.5.1.4). Catalysed by amidase: LH20_01525.
  2-Phenylacetamide => Phenylacetic acid. 2-Phenylacetamide + H2O <=> Phenylacetic acid + Ammonia (R02540, EC 3.5.1.4). Catalysed by amidase: LH20_01525.
  Phenylacetonitrile => Phenylacetic acid. Phenylacetonitrile + 2 H2O <=> Phenylacetic acid + Ammonia (R07855, EC 3.5.5.1). Catalysed by nitrilase: LH20_08400.
